Path2Models BMID000000142479: Selenocompound metabolism
Organism: Escherichia coli NA114
14 reactions and 23 genes.
The model assigns no subsystems; reactions are grouped by the KEGG pathway of their KEGG reaction, so a group may be only a fragment of its pathway. Arrows are two-way because the pipeline did not curate directions.

1. Hydrogen selenide:NADP+ oxidoreductase (MNXR15372_i), EC 1.8.1.2, 1.8.1.9
   2 H(+) + 3 H2O + 3 NADP(+) + hydrogen selenide ⇌ 5 H(+) + selenous acid + 3 NADPH  (intracellular)
   Genes: ECNA114_0838

2. selenite:reduced acceptor oxidoreductase (MNXR57135_i), EC 1.97.1.9
   selenic acid + AH2 ⇌ selenous acid + H2O + an oxidized electron acceptor  (intracellular)
   Genes: ECNA114_1632 or ECNA114_2919 or ECNA114_2921 or ECNA114_2922

3. R09367 (MNXR61124_i)
   H(+) + selenous acid + 4 glutathione ⇌ glutathione disulfide(2-) + 3 H2O + selenodiglutathione(2-)  (intracellular)

4. L-selenocysteine selenide-lyase (L-alanine-forming) (MNXR57189_i), EC 4.4.1.16
   H(+) + L-alanine zwitterion + an oxidized electron acceptor + hydrogen selenide ⇌ AH2 + L-selenocysteine zwitterion  (intracellular)
   Genes: ECNA114_1727

5. O-phosphorylhomoserine:selenocysteine Se-(3-amino-3-carboxypropyl)transferase (MNXR15849_i), EC 2.5.1.-, 2.5.1.48
   H(+) + O-phosphonato-L-homoserine(2-) + L-selenocysteine zwitterion ⇌ H(+) + L-selenocystathionine + phosphate  (intracellular)
   Genes: ECNA114_4078

6. O4-succinyl-L-homoserine:L-selenocysteine Se-(3-amino-3-carboxypropyl)transferase (MNXR11613_i), EC 2.5.1.48
   H(+) + L-selenocystathionine + succinate(2-) ⇌ L-selenocysteine zwitterion + O-succinyl-L-homoserinate(1-)  (intracellular)
   Genes: ECNA114_4078

7. Selenocystathionine L-homocysteine-lyase (deaminating) (MNXR15847_i), EC 4.4.1.8
   2 H(+) + NH4(+) + pyruvate + selenohomocysteine ⇌ 2 H(+) + L-selenocystathionine + H2O  (intracellular)
   Genes: ECNA114_1669 or ECNA114_3089 or MetaCyc_GI9U_1697_MONOMER or MetaCyc_GI9U_3155_MONOMER

8. ATP:selenide, water phosphotransferase (MNXR4805_i), EC 2.7.9.3
   H2O + ATP + hydrogen selenide ⇌ H(+) + selenophosphate + AMP + phosphate  (intracellular)
   Genes: ECNA114_1809 or MetaCyc_GI9U_1839_MONOMER

9. selenophosphate:L-seryl-tRNASec selenium transferase (MNXR55909_i), EC 2.9.1.1
   H(+) + phosphate + L-selenocysteinyl-tRNA(Sec) ⇌ selenophosphate + L-seryl-tRNA(Sec)  (intracellular)
   Genes: ECNA114_3744 or MetaCyc_GI9U_3831_MONOMER

10. ATP:selenate adenylyltransferase (MNXR55908_i), EC 2.7.7.4
   2 H(+) + selenic acid + ATP ⇌ 2 H(+) + diphosphate(3-) + adenosine 5'-phosphoselenate  (intracellular)
   Genes: ECNA114_2790 or ECNA114_2791 or MetaCyc_GI9U_2849_MONOMER or MetaCyc_GI9U_2850_MONOMER

11. Selenomethionine:tRNAMet ligase (AMP-forming) (MNXR59708_i), EC 6.1.1.10
   diphosphate(3-) + AMP + Sem-tRNA(Met) ⇌ L-selenomethionine + ATP + tRNA(Met)  (intracellular)
   Genes: ECNA114_2202

12. 5-methyltetrahydropteroyltri-L-glutamate:L-selenohomocysteine Se-methyltransferase (MNXR61122_i), EC 2.1.1.13, 2.1.1.14
   5 H(+) + L-selenomethionine + tetrahydropteroyltri-L-glutamate(4-) ⇌ 5 H(+) + selenohomocysteine + 5-methyltetrahydropteroyltri-L-glutamate(4-)  (intracellular)
   Genes: ECNA114_4121 or ECNA114_4168 or MetaCyc_GI9U_4223_MONOMER

13. Se-methyl-L-selenocysteine methaneselenol-lyase (deaminating; pyruvate-forming) (MNXR61123_i), EC 4.4.1.16
   H2O + Se-methyl-L-selenocysteine zwitterion ⇌ NH4(+) + pyruvate + methylselenol  (intracellular)
   Genes: ECNA114_1727

14. methaneselenol:NADP+ oxidoreductase (MNXR61128_i), EC 1.8.1.9
   2 H2O + 2 NADP(+) + methylselenol ⇌ 2 H(+) + Methylselenic acid + 2 NADPH  (intracellular)
   Genes: ECNA114_0838